1386087.3 (emmamglass/PATHGENN): Pyrimidine metabolism
Organism: Neisseria meningitidis LNP21362
44 reactions and 37 genes.
The model file names no subsystems; reactions are grouped by the subsystem or pathway that their identifiers have in BiGG, VMH, KEGG or MetaCyc, so a group may be only a fragment of its pathway.
The model names genes by KEGG entries, such as nmm:NMBM01240149_0332. These are probably homologs, not this organism's own genes.

- H2CO3 + H2O + 2 ATP + L-Glutamine -> Carbamoylphosphate + 2 ADP + Phosphate + L-Glutamate + 2 H+ in the cytosol. CARBPSYN-RXN (EC 6.3.5.5), encoded by nmm:NMBM01240149_0332 or nmp:NMBB_2113 or haxi:HAALTHF_04080n.
- L-Aspartate + Carbamoylphosphate -> N-Carbamoyl-L-aspartate + Phosphate + H+ in the cytosol. ASPCARBTRANS-RXN (EC 2.1.3.2), encoded by nme:NMB0107 or nme:NMB0106.
- H+ + N-Carbamoyl-L-aspartate <-> H2O + S-Dihydroorotate in the cytosol. Dihydroorotase (EC 3.5.2.3), encoded by nme:NMB0682.
- S-Dihydroorotate + Chinone <-> Orotate + Quinol in the cytosol. (S)-dihydroorotate:quinone oxidoreductase (EC 1.3.5.2), encoded by nmx:NMA510612_0041.
- PPi + H+ + Orotidylic acid <-> PRPP + Orotate in the cytosol. OPRT (EC 2.4.2.10), encoded by nme:NMB1874.
- Uracil + PRPP -> PPi + H+ + UMP in the cytosol. UMP diphosphorylase (EC 2.4.2.9), encoded by nme:NMB0774.
- H2O + UMP -> Uridine + Phosphate in the cytosol. Rxnqt-4150 (EC 3.1.3.5), encoded by pib:BBD41_29180 or bana:BARAN1_0251 or vpn:A21D_00711 or nme:NMB1484.
- ATP + H+ + UMP <-> ADP + UDP in the cytosol. Ump Kinase (EC 2.7.4.14, 2.7.4.22, 2.7.4.4), encoded by nmx:NMA510612_1673 or nmm:NMBM01240149_2006.
- Hydracrylic acid + NADP <-> 3-Oxopropanoate + NADPH + H+ in the cytosol. 3-Hydroxypropionate:Nadp+ Oxidoreductase (EC 1.1.1.-, 1.1.1.298), encoded by nme:NMB0924.
- ATP + UDP <-> ADP + UTP in the cytosol. ATP:UDP phosphotransferase (EC 2.7.4.6), encoded by nme:NMB1307.
- H2O + CTP + H+ <-> NH3 + UTP in the cytosol. CTP aminohydrolase (EC 3.5.4.13), encoded by nme:NMB0849.
- H2O + ATP + L-Glutamine + UTP -> ADP + Phosphate + L-Glutamate + CTP + 2 H+ in the cytosol. CTP synthase (EC 6.3.4.2), encoded by nme:NMB1554.
- CDP + ATP <-> CTP + ADP in the cytosol. ATP:CDP phosphotransferase (EC 2.7.4.6), encoded by nme:NMB1307.
- ATP + NH3 + UTP -> ADP + Phosphate + CTP + 2 H+ in the cytosol. Utp:Ammonia Ligase (Adp-Forming) (EC 6.3.4.2), encoded by nme:NMB1554.
- 2'-Deoxy-5-hydroxymethylcytidine-5'-diphosphate + ATP <-> 2'-Deoxy-5-hydroxymethylcytidine-5'-triphosphate + ADP in the cytosol. Atp:2'-Deoxy-5-Hydroxymethylcytidine-5'-Diphosphate Phosphotransferase (EC 2.7.4.6), encoded by nme:NMB1307.
- dCMP + H2O -> Deoxycytidine + Phosphate in the cytosol. 5'-Nucleotidase (Dcmp) (EC 3.1.3.-, 3.1.3.5), encoded by pib:BBD41_29180 or bana:BARAN1_0251 or vpn:A21D_00711 or nme:NMB1484.
- H2O + CMP -> Cytidine + Phosphate in the cytosol. Cytidine-5'-Monophosphate Phosphohydrolase (EC 3.1.3.5, 3.1.3.91), encoded by pib:BBD41_29180 or bana:BARAN1_0251 or vpn:A21D_00711 or nme:NMB1484.
- H2O + Cytidine <-> D-Ribose + Cytosine in the cytosol. Cytidine ribohydrolase (EC 3.2.2.3, 3.2.2.8), no gene assigned.
- Cytosine + H2O + H+ -> NH3 + Uracil in the cytosol. Cytosine aminohydrolase (EC 3.5.4.1), encoded by nma:NMA1129.
- Hydrouracil + NAD <-> Uracil + NADH + H+ in the cytosol. 5,6-Dihydrouracil:NAD+ oxidoreductase (EC 1.3.1.1), encoded by cpor:BED41_04860.
- H2O + CMP <-> Cytosine + alpha-D-Ribose 5-phosphate in the cytosol. Cytidine-5'-Monophosphate Phosphoribohydrolase (EC 3.2.2.10), encoded by pdag:4362423_00878.
- UppppU + H2O -> UTP + H+ + UMP in the cytosol. P1,P4-Bis(5'-Uridyl)-Tetraphosphate Uridylohydrolase (EC 3.6.1.17), encoded by ttn:TTX_1445.
- ATP + CMP + H+ <-> ADP + CDP in the cytosol. Cytidylate Kinase (EC 2.7.4.14, 2.7.4.25), encoded by nmx:NMA510612_1673.
- CDP + trdrd <-> H2O + dCDP + trdox in the cytosol. 2'-Deoxycytidine diphosphate:oxidized-thioredoxin 2'-oxidoreductase (EC 1.17.4.1), encoded by nme:NMB1291 or nme:NMB1288.
- dCDP + ATP <-> dCTP + ADP in the cytosol. Dcdp Phosphotransferase (EC 2.7.4.6), encoded by nme:NMB1307.
- H2O + H+ + dCTP <-> NH3 + dUTP in the cytosol. Dctp Deaminase (EC 3.5.4.13), encoded by nme:NMB0849.
- dUDP + ATP <-> dUTP + ADP in the cytosol. Dudp Phosphotransferase (EC 2.7.4.6), encoded by nme:NMB1307.
- H2O + dUTP -> PPi + 2 H+ + dUMP in the cytosol. Dutp Pyrophosphatase (EC 3.6.1.19, 3.6.1.23), encoded by nme:NMB0639 or gct:GC56T3_0826 or nme:NMB0893.
- dUMP + H2O -> Deoxyuridine + Phosphate in the cytosol. 5'-Nucleotidase (Dump) (EC 3.1.3.5), encoded by pib:BBD41_29180 or bana:BARAN1_0251 or vpn:A21D_00711 or nme:NMB1484.
- ATP + H+ + dUMP <-> ADP + dUDP in the cytosol. ATP:dUMP phosphotransferase (EC 2.7.4.4, 2.7.4.9), encoded by nme:NMB0670.
- UDP + trdrd <-> H2O + dUDP + trdox in the cytosol. 2'-Deoxyuridine 5'-diphosphate:oxidized-thioredoxin (EC 1.17.4.1), encoded by nme:NMB1291 or nme:NMB1288.
- NADPH + H+ + trdox <-> NADP + trdrd in the cytosol. Thioredoxin Reductase (Nadph) (EC 1.6.4.5, 1.8.1.9), encoded by hdl:HALDL1_09755 or git:C6V83_10585 or ipo:Ilyop_2474 or myv:G155_13275 or nme:NMB1324 or sali:L593_11230.
- 5-10-Methylenetetrahydrofolate + dUMP -> dTMP + Dihydrofolate in the cytosol. 5,10-Methylenetetrahydrofolate:dUMP C-methyltransferase (EC 2.1.1.45), encoded by nme:NMB1709.
- dTMP + H2O -> Thymidine + Phosphate in the cytosol. 5'-nucleotidase (dTMP) (EC 3.1.3.35, 3.1.3.5), encoded by pib:BBD41_29180 or bana:BARAN1_0251 or vpn:A21D_00711 or nme:NMB1484.
- ATP + H+ + dTMP <-> ADP + dTDP in the cytosol. Thymidylate Kinase (EC 2.7.4.12, 2.7.4.13, 2.7.4.9), encoded by nme:NMB0670.
- dTDP + ATP <-> TTP + ADP in the cytosol. Dtdp Phosphotransferase (EC 2.7.4.6), encoded by nme:NMB1307.
- ATP + H+ + dCMP <-> ADP + dCDP in the cytosol. Cytidylate Kinase (EC 2.7.4.14, 2.7.4.25), encoded by nmx:NMA510612_1673.
- Dihydrothymine + NAD <-> Thymine + NADH + H+ in the cytosol. 5,6-Dihydrothymine:NAD+ oxidoreductase (EC 1.3.1.1), encoded by cpor:BED41_04860.
- 5-Methylcytosine + H2O + H+ <-> Thymine + NH3 in the cytosol. 5-Methylcytosine aminohydrolase (EC 3.5.4.1), encoded by nma:NMA1129.
- 2',3'-Cyclic UMP + H2O <-> 3'-UMP + H+ in the cytosol. 2',3'-Cyclic UMP 3'-nucleotidohydrolase (EC 3.1.4.16), encoded by vpn:A21D_00711.
- H2O + 3'-UMP -> Phosphate + Uridine in the cytosol. 3'-nucleotidase (3'-UMP) (EC 3.1.3.6), encoded by vpn:A21D_00711.
- 2',3'-Cyclic CMP + H2O <-> 3'-CMP + H+ in the cytosol. 2',3'-Cyclic CMP 3'-nucleotidohydrolase (EC 3.1.4.16), encoded by vpn:A21D_00711.
- H2O + 3'-CMP -> Phosphate + Cytidine in the cytosol. 3'-nucleotidase (3'-cMP) (EC 3.1.3.6), encoded by vpn:A21D_00711.
- Orotidylic acid + H+ -> CO2 + UMP in the cytosol. ODCase (EC 4.1.1.23), encoded by nme:NMB0824.

Genes: nmm:NMBM01240149_0332, nmp:NMBB_2113, haxi:HAALTHF_04080n, nme:NMB0924, nme:NMB1307, nme:NMB0107, nme:NMB0106, hdl:HALDL1_09755, git:C6V83_10585, ipo:Ilyop_2474, myv:G155_13275, nme:NMB1324, sali:L593_11230, pib:BBD41_29180, bana:BARAN1_0251, vpn:A21D_00711, nme:NMB1484, ttn:TTX_1445, nmx:NMA510612_0041, nmx:NMA510612_1673, nmm:NMBM01240149_2006, nme:NMB1291, nme:NMB1288, nme:NMB0639, gct:GC56T3_0826, nme:NMB0893, nme:NMB0849, cpor:BED41_04860, nme:NMB0682, nme:NMB0824, nme:NMB1554, nme:NMB0670, nme:NMB0774, nme:NMB1874, nma:NMA1129, pdag:4362423_00878, nme:NMB1709